AGORA2 Aeromonas veronii AMC35: Taurine and hypotaurine metabolism
Organism: Aeromonas veronii AMC35
3 reactions and 5 genes.

- L-cysteate(1-) + H+ => CO2 + Taurine in the cytosol. 3-Sulfoalanine Carboxy-Lyase (EC 4.1.1.15, 4.1.1.29), encoded by WP_005344160.1.
- L-arginine + Taurine <=> Ornithine + Taurocyamine in the cytosol. L-arginine:taurine amidinotransferase, encoded by HMPREF1170_RS07195 or WP_005358707.1 or HMPREF1170_RS09310.
- H2O + Hypotaurine + NAD+ <=> H+ + NADH + Taurine in the cytosol. Hypotaurine:NAD+ Oxidoreductase, encoded by WP_005357150.1.

Genes: WP_005344160.1, HMPREF1170_RS07195, WP_005358707.1, HMPREF1170_RS09310, WP_005357150.1